AGORA2 Yersinia enterocolitica subsp palearctica YO527: Toluene degradation
Organism: Yersinia enterocolitica subsp palearctica YO527
4 reactions and 4 genes.

1. (3S)-3-Hydroxyacyl-CoA:NAD+ oxidoreductase
   (Hydroxymethylphenyl)succinyl-CoA + NAD+ <-> Benzoylsuccinyl-CoA + H+ + NADH  (cytosol)
   Genes: YEPO527_RS09340 or YEPO527_RS17460

2. 3-Methylbenzaldehyde: NADP+ Oxidoreductase
   3-Methylbenzaldehyde + H2O + NADP+ <-> 2 H+ + m-toluate + NADPH  (cytosol)
   Genes: WP_005157070.1

3. benzaldehyde:NADP+ oxidoreductase
   Benzaldehyde + H2O + NADP+ <-> benzoate + 2 H+ + NADPH  (cytosol)
   Genes: WP_005157070.1

4. 4-Carboxymethyl-4-methylbut-2-en-1,4-olide methylmutase
   4-Methylmuconolactone <-> 3-Methylmuconolactone  (cytosol)
   Genes: WP_005158268.1

Genes: YEPO527_RS09340, YEPO527_RS17460, WP_005157070.1, WP_005158268.1